One subsystem of 1177574.116 (emmamglass/ProbioticsAndWomensHealth), a genome-scale metabolic model of Prevotella jejuni: 15 reactions and 17 genes.
The model file names no subsystems; reactions are grouped by the subsystem or pathway that their identifiers have in BiGG, VMH, KEGG or MetaCyc, so a group may be only a fragment of its pathway.
Gene identifiers with a prefix, such as pje:CRM71_04505, appear to be sequence matches in KEGG and can belong to other species.

1. NAD diphosphatase, EC 3.6.1.22, 3.6.1.9
   H2O + NAD => AMP + 2 H+ + Nicotinamide ribonucleotide  (cytosol)
   Genes: pje:CRM71_04505 or pmuc:ING2E5A_2393

2. Nicotinamide-D-ribonucleotide amidohydrolase, EC 3.5.1.42
   Nicotinamide ribonucleotide + H2O <=> NH3 + Nicotinate ribonucleotide  (cytosol)
   Genes: pje:CRM71_10605

3. Nicotinate D-ribonucleotide phosphohydrolase, EC 3.1.3.5
   H2O + Nicotinate ribonucleotide => Nicotinate D-ribonucleoside + Phosphate  (cytosol)
   Genes: oai:OLEAN_C37930 or pje:CRM71_02125 or dun:FDZ78_08885 or pmz:HMPREF0659_A6915 or pje:CRM71_06140

4. Nicotinate D-ribonucleoside:orthophosphate ribosyltransferase, EC 2.4.2.1
   Nicotinate D-ribonucleoside + Phosphate <=> H+ + Niacin + Ribose 1-phosphate  (cytosol)
   Genes: pje:CRM71_04150

5. Nicotinate Phosphoribosyltransferase, EC 2.4.2.11
   PPi + Nicotinate ribonucleotide <=> PRPP + Niacin  (cytosol)
   Genes: pje:CRM71_04020

6. Nicotinamidase, EC 3.5.1.19, 3.5.1.4
   H2O + Nicotinamide <=> NH3 + Niacin  (cytosol)
   Genes: pje:CRM71_03085

7. N-Ribosylnicotinamide:orthophosphate ribosyltransferase, EC 2.4.2.1
   Phosphate + N-Ribosylnicotinamide <=> Nicotinamide + H+ + Ribose 1-phosphate  (cytosol)
   Genes: pje:CRM71_04150

8. Deamino-NAD+ nucleotidohydrolase, EC 3.6.1.22, 3.6.1.9
   H2O + Deamido-NAD <=> AMP + 2 H+ + Nicotinate ribonucleotide  (cytosol)
   Genes: pje:CRM71_04505 or pmuc:ING2E5A_2393

9. Atp:Nicotinamide-Nucleotide Adenylyltransferase, Nucleus, EC 2.7.7.1, 2.7.7.18
   ATP + Nicotinate ribonucleotide => PPi + Deamido-NAD  (cytosol)
   Genes: pje:CRM71_01195 or bdq:CIK05_15660

10. Nad(+) Synthase (Glutamine-Hydrolysing), EC 6.3.5.1
   Deamido-NAD + H2O + ATP + L-Glutamine => NAD + PPi + AMP + L-Glutamate + 2 H+  (cytosol)
   Genes: pje:CRM71_10440

11. Nicotinamide ribonucleotide phosphohydrolase, EC 3.1.3.5
   H2O + Nicotinamide ribonucleotide <=> N-Ribosylnicotinamide + Phosphate  (cytosol)
   Genes: oai:OLEAN_C37930 or pje:CRM71_02125 or dun:FDZ78_08885 or pmz:HMPREF0659_A6915 or pje:CRM71_06140

12. Atp:Nicotinamide-Nucleotide Adenylyltransferase, Nucleus, EC 2.7.7.1, 2.7.7.18
   ATP + Nicotinamide ribonucleotide <=> NAD + PPi  (cytosol)
   Genes: pje:CRM71_01195 or bdq:CIK05_15660

13. L-Aspartate Oxidase, EC 1.4.3.16
   O2 + L-Aspartate => Iminoaspartate + H2O2  (cytosol)
   Genes: pje:CRM71_09565

14. Quinolinate Synthase, EC 2.5.1.72
   Glycerone-phosphate + Iminoaspartate => 2 H2O + Phosphate + H+ + Quinolinate  (cytosol)
   Genes: pje:CRM71_09570

15. Rxnbwi-19.X, EC 2.7.1.23
   ATP + NAD <=> NADP + ADP + H+  (cytosol)
   Genes: pje:CRM71_00630

Genes: pje:CRM71_10605, oai:OLEAN_C37930, pje:CRM71_02125, dun:FDZ78_08885, pmz:HMPREF0659_A6915, pje:CRM71_06140, pje:CRM71_04150, pje:CRM71_10440, pje:CRM71_04505, pmuc:ING2E5A_2393, pje:CRM71_01195, bdq:CIK05_15660, pje:CRM71_09565, pje:CRM71_00630, pje:CRM71_09570, pje:CRM71_04020, pje:CRM71_03085

Subsystem: Nicotinate and nicotinamide metabolism